# Cardiolipin Biosynthesis CL(18:4(6Z,9Z,12Z,15Z)/20:2(11Z,14Z)/16:1(9Z)/20:3(11Z,14Z,17Z)) (SMP0246451)

Organism: Homo sapiens
Category: Metabolic

## Summary
Cardiolipin (CL) is an important component of the inner mitochondrial membrane where it constitutes about 20% of the total lipid composition. It is essential for the optimal function of numerous enzymes that are involved in mitochondrial energy metabolism (Wikipedia). Cardiolipin biosynthesis occurs mainly in the mitochondria, but there also exists an alternative synthesis route for CDP-diacylglycerol that takes place in the endoplasmic reticulum. This second route may supplement this pathway. All membrane-localized enzymes are coloured dark green in the image. First, dihydroxyacetone phosphate (or glycerone phosphate) from glycolysis is used by the cytosolic enzyme glycerol-3-phosphate dehydrogenase [NAD(+)] to synthesize sn-glycerol 3-phosphate. Second, the mitochondrial outer membrane enzyme glycerol-3-phosphate acyltransferase esterifies an acyl-group to the sn-1 position of sn-glycerol 3-phosphate to form 1-acyl-sn-glycerol 3-phosphate (lysophosphatidic acid or LPA). Third, the enzyme 1-acyl-sn-glycerol-3-phosphate acyltransferase converts LPA into phosphatidic acid (PA or 1,2-diacyl-sn-glycerol 3-phosphate) by esterifying an acyl-group to the sn-2 position of the glycerol backbone. PA is then transferred to the inner mitochondrial membrane to continue cardiolipin synthesis. Fourth, magnesium-dependent phosphatidate cytidylyltransferase catalyzes the conversion of PA into CDP-diacylglycerol. Fifth, CDP-diacylglycerol--glycerol-3-phosphate 3-phosphatidyltransferase synthesizes phosphatidylglycerophosphate (PGP). Sixth, phosphatidylglycerophosphatase and protein-tyrosine phosphatase dephosphorylates PGP to form phosphatidylglycerol (PG). Last, cardiolipin synthase catalyzes the synthesis of cardiolipin by transferring a phosphatidyl group from a second CDP-diacylglycerol to PG. It requires a divalent metal cation cofactor.

## Reactions among these elements
1. Dihydroxyacetone phosphate + NADH => Glycerol 3-phosphate + NAD; catalysed by Glycerol-3-phosphate dehydrogenase [NAD(+)], cytoplasmic (GPD1)
2. Stearidonoyl-CoA + Glycerol 3-phosphate => Coenzyme A + LysoPA(18:4(6Z,9Z,12Z,15Z)/0:0); catalysed by Glycerol-3-phosphate acyltransferase (GPAM)
3. LysoPA(18:4(6Z,9Z,12Z,15Z)/0:0) + Eicosadienoyl-CoA => Coenzyme A + PA(18:4(6Z,9Z,12Z,15Z)/20:2(11Z,14Z)); catalysed by 1-Acyl-sn-glycerol-3-phosphate acyltransferase epsilon

## Proteins
Glycerol-3-phosphate dehydrogenase [NAD(+)], cytoplasmic (GPD1, P21695); 1-Acyl-sn-glycerol-3-phosphate acyltransferase epsilon (AGPAT5, Q9NUQ2); Phosphatidate cytidylyltransferase 2 (CDS2, O95674); CDP-diacylglycerol--glycerol-3-phosphate 3-phosphatidyltransferase, mitochondrial (PGS1, Q32NB8); Phosphatidylglycerophosphatase and protein-tyrosine phosphatase 1 (PTPMT1, Q8WUK0); Cardiolipin synthase (CRLS1, Q9UJA2); Glycerol-3-phosphate acyltransferase

## Genes in the diagram
GPAM

## Metabolites
Coenzyme A; Cytidine monophosphate; Cytidine triphosphate; Dihydroxyacetone phosphate; Eicosadienoyl-CoA; Glycerol 3-phosphate; Hydrogen Ion; LysoPA(18:4(6Z,9Z,12Z,15Z)/0:0); NAD; NADH; PA(18:4(6Z,9Z,12Z,15Z)/20:2(11Z,14Z)); PG(16:0/16:0); Phosphate; Pyrophosphate; Stearidonoyl-CoA; Water

## References
PMID 16678169, PMID 21173190, PMID 22409430, PMID 16460752, PMID 24549054, PMID 7772607, PMID 14702039, PMID 17974005